Zymomonas mobilis ZM4 (cnapy-org/CNApy-projects): Starch and sucrose metabolism
Organism: Zymomonas mobilis
8 reactions and 6 genes.
The model file names no subsystems; reactions are grouped by the subsystem or pathway that their identifiers have in BiGG, VMH, KEGG or MetaCyc, so a group may be only a fragment of its pathway.

- H2O;Water + Sucrose 6-phosphate; 6-Phosphosucrose; 6-O-Phosphonosucrose; beta-D-Fructofuranosyl-6-O-phosphono-alpha-D-glucopyranoside → D-Glucose 6-phosphate; Glucose 6-phosphate; Robison ester + D-Fructose; Levulose; Fruit sugar; D-arabino-Hexulose in the cytoplasm. beta-fructofuranosidase (EC 3.2.1.26), encoded by P0DJA4 [ZMO0375] and P0DJA7 [ZMO0942].
- UDP-glucose; UDPglucose; UDP-D-glucose; Uridine diphosphate glucose; UDP-alpha-D-glucose + Cellulose, (1,4-beta-D-Glucosyl)n; 1,4-beta-D-Glucan; Microcrystalline cellulose ⇌ UDP; Uridine 5'-diphosphate + H+;Hydron + Cellulose, (1,4-beta-D-Glucosyl)n+1; in the cytoplasm. cellulose synthase (UDP-forming) (EC 2.4.1.12), encoded by Q5NNK3 [ZMO1083].
- ATP; Adenosine 5'-triphosphate + H+;Hydron + D-Glucose 1-phosphate; alpha-D-Glucose 1-phosphate; Cori ester; D-Glucose alpha-1-phosphate → Diphosphate; Diphosphoric acid; Pyrophosphate; Pyrophosphoric acid; PPi + ADP-glucose; Adenosine diphosphoglucose in the cytoplasm. glucose-1-phosphate adenylyltransferase (EC 2.7.7.27), encoded by Q5NR77 [ZMO0153].
- ADP-glucose; Adenosine diphosphoglucose → ADP; Adenosine 5'-diphosphate + H+;Hydron + Glycogen in the cytoplasm. Glycogen synthase (EC 2.4.1.21), no gene assigned.
- Orthophosphate; Phosphate; Phosphoric acid; Orthophosphoric acid + Glycogen → D-Glucose 1-phosphate; alpha-D-Glucose 1-phosphate; Cori ester; D-Glucose alpha-1-phosphate in the cytoplasm. Glycogen phosphorylase (EC 2.4.1.1), no gene assigned.
- H+;Hydron + UDP-glucuronate; UDPglucuronate; UDP-D-glucuronate; UDP-alpha-D-glucuronate ⇌ UDP-D-galacturonate; UDPgalacturonate in the cytoplasm. UDP-glucuronate 4-epimerase (EC 5.1.3.6), encoded by Q5NNZ5 [ZMO0941].
- external Sucrose; Cane sugar; Saccharose; 1-alpha-D-Glucopyranosyl-2-beta-D-fructofuranoside + external D-Fructose; Levulose; Fruit sugar; D-arabino-Hexulose ⇌ external D-Glucose; Grape sugar; Dextrose; Glucose; D-Glucopyranose + Levan, (2,6-beta-D-Fructosyl)n; Levan n; 2,6-beta-D-Fructan in the extracellular. levansucrase (EC 2.4.1.10), encoded by P0DJA3 [ZMO0374].
- external D-Glucose; Grape sugar; Dextrose; Glucose; D-Glucopyranose + Levan,(2,6-beta-D-Fructosyl)n+1 ⇌ external Sucrose; Cane sugar; Saccharose; 1-alpha-D-Glucopyranosyl-2-beta-D-fructofuranoside + Levan, (2,6-beta-D-Fructosyl)n; Levan n; 2,6-beta-D-Fructan in the extracellular. levansucrase (EC 2.4.1.10), encoded by P0DJA3 [ZMO0374].

Genes: P0DJA3, Q5NR77, P0DJA4, P0DJA7, Q5NNZ5, Q5NNK3